Cardiolipin Biosynthesis CL(13:0/a-15:0/a-15:0/i-20:0) (SMP0196592)

Organism: Homo sapiens
Category: Metabolite Pathway / Metabolic

Description
Cardiolipin (CL) is an important component of the inner mitochondrial membrane where it constitutes about 20% of the total lipid composition. It is essential for the optimal function of numerous enzymes that are involved in mitochondrial energy metabolism (Wikipedia). Cardiolipin biosynthesis occurs mainly in the mitochondria, but there also exists an alternative synthesis route for CDP-diacylglycerol that takes place in the endoplasmic reticulum. This second route may supplement this pathway. All membrane-localized enzymes are coloured dark green in the image. First, dihydroxyacetone phosphate (or glycerone phosphate) from glycolysis is used by the cytosolic enzyme glycerol-3-phosphate dehydrogenase [NAD(+)] to synthesize sn-glycerol 3-phosphate. Second, the mitochondrial outer membrane enzyme glycerol-3-phosphate acyltransferase esterifies an acyl-group to the sn-1 position of sn-glycerol 3-phosphate to form 1-acyl-sn-glycerol 3-phosphate (lysophosphatidic acid or LPA). Third, the enzyme 1-acyl-sn-glycerol-3-phosphate acyltransferase converts LPA into phosphatidic acid (PA or 1,2-diacyl-sn-glycerol 3-phosphate) by esterifying an acyl-group to the sn-2 position of the glycerol backbone. PA is then transferred to the inner mitochondrial membrane to continue cardiolipin synthesis. Fourth, magnesium-dependent phosphatidate cytidylyltransferase catalyzes the conversion of PA into CDP-diacylglycerol. Fifth, CDP-diacylglycerol--glycerol-3-phosphate 3-phosphatidyltransferase synthesizes phosphatidylglycerophosphate (PGP). Sixth, phosphatidylglycerophosphatase and protein-tyrosine phosphatase dephosphorylates PGP to form phosphatidylglycerol (PG). Last, cardiolipin synthase catalyzes the synthesis of cardiolipin by transferring a phosphatidyl group from a second CDP-diacylglycerol to PG. It requires a divalent metal cation cofactor.

Proteins
Glycerol-3-phosphate dehydrogenase [NAD(+)], cytoplasmic (GPD1, P21695); 1-Acyl-sn-glycerol-3-phosphate acyltransferase epsilon (AGPAT5, Q9NUQ2); Phosphatidate cytidylyltransferase 2 (CDS2, O95674); CDP-diacylglycerol--glycerol-3-phosphate 3-phosphatidyltransferase, mitochondrial (PGS1, Q32NB8); Phosphatidylglycerophosphatase and protein-tyrosine phosphatase 1 (PTPMT1, Q8WUK0); Cardiolipin synthase (CRLS1, Q9UJA2); Glycerol-3-phosphate acyltransferase

Genes in the diagram
GPAM

Metabolites
Anteisopentadecanoyl-CoA; CDP-DG(a-15:0/i-20:0); Coenzyme A; Cytidine monophosphate; Cytidine triphosphate; Dihydroxyacetone phosphate; Glycerol 3-phosphate; Hydrogen Ion; NAD; NADH; PG(16:0/16:0); Phosphate; Pyrophosphate; Tridecanoyl-CoA; Water

Reactions among these elements
1. Dihydroxyacetone phosphate + NADH => Glycerol 3-phosphate + NAD; catalyst: Glycerol-3-phosphate dehydrogenase [NAD(+)], cytoplasmic (GPD1)

References
PMID 16678169, PMID 21173190, PMID 22409430, PMID 18238778, PMID 16460752, PMID 24549054, PMID 7772607, PMID 14702039, PMID 17974005